Steroid biosynthesis in Ligilactobacillus salivarius
Subsystem of Lactobacillus salivarius strain LMG 14476 (Tjmoutinho/Lactobacillus), a genome-scale metabolic model of Ligilactobacillus salivarius. It holds 4 reactions and 1 gene.
The model file names no subsystems; reactions are grouped by the subsystem or pathway that their identifiers have in BiGG, VMH, KEGG or MetaCyc, so a group may be only a fragment of its pathway.

- S-Adenosyl-L-methionine + Cycloartenol <-> S-Adenosyl-homocysteine + H+ + 24-Methylenecycloartanol in the cytosol. rxn07312 (EC 2.1.1.41), encoded by 1624__SBML_DOT0SBML_DOT__peg_._748.
- S-Adenosyl-L-methionine + Zymosterol <-> S-Adenosyl-homocysteine + H+ + Fecosterol in the cytosol. S-Adenosyl-L-methionine:zymosterol C-methyltransferase (EC 2.1.1.41), encoded by 1624__SBML_DOT0SBML_DOT__peg_._748.
- Lanosterol -> Squalene 2,3-oxide in the cytosol. (S)-2,3-Epoxysqualene mutase (cyclizing, lanosterol-forming) (EC 5.4.99.7), no gene assigned.
- H2O + NADP + Squalene 2,3-oxide -> NADPH + O2 + H+ + Supraene in the cytosol. squalene,NADPH:oxygen oxidoreductase (2,3-epoxidizing) (EC 1.14.13.132, 1.14.99.7), no gene assigned.